Riboflavin metabolism in Homo sapiens
Subsystem of model_modified (SysBioChalmers/EnzymeConstrained_humanModels), a genome-scale metabolic model of Homo sapiens. It holds 4 reactions and 7 genes.

- FAD + H+ + NADPH -> FADH2 + NADP+ in the cytosol. HMR_6511 (EC 1.5.1.30), encoded by BLVRB. PMID 10620517.
- ATP + riboflavin -> ADP + FMN + H+ in the cytosol. HMR_6506 (EC 2.7.1.26), encoded by RFK. PMID 12623014, 14630025.
- FMN + H2O -> Pi + riboflavin in the cytosol. HMR_6507 (EC 3.1.3.2), encoded by ACP3 or ACP1 or PXYLP1 or ACP6. PMID 12623014, 14630025.
- ATP + FMN + H+ -> FAD + PPi in the cytosol. HMR_6508 (EC 2.7.7.2), encoded by FLAD1. PMID 16643857, 2157358, 6298797.

Genes: RFK, ACP3, ACP1, PXYLP1, ACP6, FLAD1, BLVRB